One subsystem of AH_model (Danielmoraisg/Master-degree), a genome-scale metabolic model of an organism or community that the file does not name: 3 reactions and 3 genes.

1. R01072 C3 (L-Glutamine+5-Phospho-alpha-D-ribose1-diphosphate+H2O=>5-Phosphoribosylamine+Diphosphate+L-Glutamate), EC 2.4.2.14
   C00001 + C00064_L-Glutamine + C00119_5-Phospho-alpha-D-ribose 1-diphosphate → C03090_5-Phosphoribosylamine + C00013_Diphosphate + C00025_L-Glutamate  (cytoplasmic)
   Genes: ADE4_KLULA_KLLA0A10109g

2. R01135 C3 (GTP+IMP+L-Aspartate=>GDP+Orthophosphate+N6-(1,2-Dicarboxyethyl)-AMP), EC 6.3.4.4
   C00044_GTP + C00130_IMP + C00049_L-Aspartate → C03794_N6-(1,2-Dicarboxyethyl)-AMP + C00035_GDP + C00009_Orthophosphate  (cytoplasmic)
   Genes: ADE12_KLULA_KLLA0D19426g

3. R01083 C3 (N6-(1,2-Dicarboxyethyl)-AMP=>Fumarate+AMP), EC 4.3.2.2
   C03794_N6-(1,2-Dicarboxyethyl)-AMP → C00020_AMP + C00122_Fumarate  (cytoplasmic)
   Genes: ADE13_KLULA_KLLA0B13189g

Subsystem: Alanine, aspartate and glutamate metabolism and Purine metabolism